Acylglycerides metabolism in Homo sapiens
Subsystem of blankName (saracardoso/Metabolic_Models), a genome-scale metabolic model of Homo sapiens. It holds 21 reactions and 39 genes.

- chylomicron => chylomicron remnant + 77243 TAG-chylomicron pool in the extracellular. MAR00001 (EC 3.1.1.34, 3.1.1.23), encoded by MGLL or ABHD12 or SDC1 or HSPG2 or ABHD6 or LPL or GPIHBP1. PMID 3942763, 1279089, 5057882, 8728311, 16200213. Closed in the default model.
- H2O + TAG-chylomicron pool => 1,2-diacylglycerol-chylomicron pool + fatty acid-chylomicron pool in the extracellular. MAR00002 (EC 3.1.1.34), encoded by LPL. Closed in the default model.
- 1,2-diacylglycerol-chylomicron pool + H2O => 1-acylglycerol-chylomicron pool + fatty acid-chylomicron pool in the extracellular. MAR00003 (EC 3.1.1.3), encoded by PNPLA4 or LIPE or PNPLA3 or LIPG or AADAC or DAGLA or DAGLB or LIPC or CEL or PNLIP or PNPLA2 or LIPF or PNLIPRP1 or PNLIPRP3 or PNLIPRP2. PMID 11040182, 1379598, 11812220, 15224187. Closed in the default model.
- 1-acylglycerol-chylomicron pool + H2O => glycerol + fatty acid-chylomicron pool in the cytosol. MAR00005 (EC 3.1.1.23), encoded by MGLL or ABHD12 or ABHD6. PMID 2318975, 15272052, 8526865, 889853, 9341166.
- FAD + sn-glycerol-3-phosphate => DHAP + FADH2 in the mitochondria. MAR00449 (EC 1.1.5.3), encoded by GPD2. PMID 7821823, 8687421, 8163052.
- 1,2-diacylglycerol-LD-PI pool + H2O => 1-acylglycerol-LD-PI pool + H+ + fatty acid pool in the cytosol. MAR00668 (EC 3.1.1.3), encoded by PNPLA4 or LIPE or PNPLA3 or LIPG or AADAC or DAGLA or DAGLB or LIPC or CEL or PNLIP or PNPLA2 or LIPF or PNLIPRP1 or PNLIPRP3 or PNLIPRP2. PMID 11812220, 15224187.
- 1-acylglycerol-LD-PI pool + H2O => glycerol + H+ + fatty acid pool in the cytosol. MAR00683 (EC 3.1.1.23), encoded by MGLL or ABHD12 or ABHD6. PMID 15272052, 8526865, 889853, 9341166.
- 1,2-diacylglycerol-LD-PC pool + H2O => 1-acylglycerol-LD-PC pool + H+ + fatty acid pool in the cytosol. MAR00669 (EC 3.1.1.3), encoded by PNPLA4 or LIPE or PNPLA3 or LIPG or AADAC or DAGLA or DAGLB or LIPC or CEL or PNLIP or PNPLA2 or LIPF or PNLIPRP1 or PNLIPRP3 or PNLIPRP2. PMID 11812220, 15224187.
- 1-acylglycerol-LD-PC pool + H2O => glycerol + H+ + fatty acid pool in the cytosol. MAR00680 (EC 3.1.1.23), encoded by MGLL or ABHD12 or ABHD6. PMID 15272052, 8526865, 889853, 9341166.
- 1,2-diacylglycerol-LD-PE pool + H2O => 1-acylglycerol-LD-PE pool + H+ + fatty acid pool in the cytosol. MAR00670 (EC 3.1.1.3), encoded by PNPLA4 or LIPE or PNPLA3 or LIPG or AADAC or DAGLA or DAGLB or LIPC or CEL or PNLIP or PNPLA2 or LIPF or PNLIPRP1 or PNLIPRP3 or PNLIPRP2. PMID 11812220, 15224187.
- 1-acylglycerol-LD-PE pool + H2O => glycerol + H+ + fatty acid pool in the cytosol. MAR00681 (EC 3.1.1.23), encoded by MGLL or ABHD12 or ABHD6. PMID 15272052, 8526865, 889853, 9341166.
- 1,2-diacylglycerol-LD-PS pool + H2O => 1-acylglycerol-LD-PS pool + H+ + fatty acid pool in the cytosol. MAR00671 (EC 3.1.1.3), encoded by PNPLA4 or LIPE or PNPLA3 or LIPG or AADAC or DAGLA or DAGLB or LIPC or CEL or PNLIP or PNPLA2 or LIPF or PNLIPRP1 or PNLIPRP3 or PNLIPRP2. PMID 11812220, 15224187.
- 1-acylglycerol-LD-PS pool + H2O => glycerol + H+ + fatty acid pool in the cytosol. MAR00682 (EC 3.1.1.23), encoded by MGLL or ABHD12 or ABHD6. PMID 15272052, 8526865, 889853, 9341166.
- 1,2-diacylglycerol-LD-SM pool + H2O => 1-acylglycerol-LD-SM pool + H+ + fatty acid pool in the cytosol. MAR00672 (EC 3.1.1.3), encoded by PNPLA4 or LIPE or PNPLA3 or LIPG or AADAC or DAGLA or DAGLB or LIPC or CEL or PNLIP or PNPLA2 or LIPF or PNLIPRP1 or PNLIPRP3 or PNLIPRP2. PMID 11812220, 15224187.
- 1-acylglycerol-LD-SM pool + H2O => glycerol + H+ + fatty acid pool in the cytosol. MAR00684 (EC 3.1.1.23), encoded by MGLL or ABHD12 or ABHD6. PMID 15272052, 8526865, 889853, 9341166.
- DHAP + acyl-CoA pool => acylglycerone-phosphate + CoA in the cytosol. MAR07588 (EC 2.3.1.42), encoded by GNPAT.
- 1,2-diacylglycerol-LD-TAG pool + ATP => ADP + H+ + phosphatidate-LD-TAG pool in the cytosol. MAR00604 (EC 2.7.1.107), encoded by DGKG or DGKA or DGKD or DGKH or DGKB or DGKQ or DGKZ or DGKE or DGKI or DGKK. Closed in the default model.
- 1,2-diacylglycerol-LD-TAG pool + acyl-CoA pool => CoA + TAG-LD pool in the cytosol. MAR00605 (EC 2.3.1.20, 2.3.1.22), encoded by DGAT2 or MOGAT3 or MOGAT1 or MOGAT2 or DGAT1. PMID 9789033. Closed in the default model.
- H2O + TAG-LD pool => 1,2-diacylglycerol-LD-TAG pool + H+ + fatty acid pool in the cytosol. MAR00665 (EC 3.1.1.3), encoded by PNPLA4 or LIPE or PNPLA3 or LIPG or AADAC or DAGLA or DAGLB or LIPC or CEL or PNLIP or PNPLA2 or LIPF or PNLIPRP1 or PNLIPRP3 or PNLIPRP2. PMID 11812220, 15224187. Closed in the default model.
- 1,2-diacylglycerol-LD-TAG pool + H2O => 1-acylglycerol-LD-TG1 pool + H+ + fatty acid pool in the cytosol. MAR00667 (EC 3.1.1.3), encoded by PNPLA4 or LIPE or PNPLA3 or LIPG or AADAC or DAGLA or DAGLB or LIPC or CEL or PNLIP or PNPLA2 or LIPF or PNLIPRP1 or PNLIPRP3 or PNLIPRP2. PMID 11812220, 15224187.
- 1-acylglycerol-LD-TG1 pool + H2O => glycerol + H+ + fatty acid pool in the cytosol. MAR00679 (EC 3.1.1.23), encoded by MGLL or ABHD12 or ABHD6. PMID 15272052, 8526865, 889853, 9341166.

Genes: MGLL, ABHD12, SDC1, HSPG2, ABHD6, LPL, GPIHBP1, PNPLA4, LIPE, PNPLA3, LIPG, AADAC, DAGLA, DAGLB, LIPC, CEL, PNLIP, PNPLA2, LIPF, PNLIPRP1, PNLIPRP3, PNLIPRP2, GPD2, DGKG, DGKA, DGKD, DGKH, DGKB, DGKQ, DGKZ, DGKE, DGKI, DGKK, DGAT2, MOGAT3, MOGAT1, MOGAT2, DGAT1, GNPAT